Pathway: Steroid degradation - Saccharolobus islandicus L.S.2.15
KEGG pathway sis00984
Organism: Saccharolobus islandicus L.S.2.15 (Prokaryotes > Archaea > Thermoproteota > Saccharolobus)
Derived from the reference map by orthology, which does not show that the pathway is active here.
Class: Metabolism > Xenobiotics biodegradation and metabolism

## Reactions
* 3-[(3aS,4S,5R,7aS)-5-Hydroxy-7a-methyl-1-oxooctahydro-1H-inden-4-yl]-3-oxopropanoyl-CoA => Acetyl-CoA + (3aS,4S,5R,7aS)-5-Hydroxy-7a-methyl-1-oxooctahydro-1H-indene-4-carboxyl-CoA. 3-[(3aS,4S,5R,7aS)-5-Hydroxy-7a-methyl-1-oxooctahydro-1H-inden-4-yl]-3-oxopropanoyl-CoA + CoA <=> (3aS,4S,5R,7aS)-5-Hydroxy-7a-methyl-1-oxooctahydro-1H-indene-4-carboxyl-CoA + Acetyl-CoA (R13479, EC 2.3.1.16). Catalysed by acetyl-CoA acyltransferase: LS215_0316.
* 9-Carboxy-6-methyl-3,7-dioxononanoyl-CoA => Acetyl-CoA + 7-Carboxy-4-methyl-5-oxoheptanoyl-CoA. 9-Carboxy-6-methyl-3,7-dioxononanoyl-CoA + CoA <=> 7-Carboxy-4-methyl-5-oxoheptanoyl-CoA + Acetyl-CoA (R13483, EC 2.3.1.16). Catalysed by acetyl-CoA acyltransferase: LS215_0316.
* 3,24-Dioxocholest-4-en-26-oyl-CoA => Propanoyl-CoA + 3-Oxochol-4-en-24-oyl-CoA. 3,24-Dioxocholest-4-en-26-oyl-CoA + CoA <=> 3-Oxochol-4-en-24-oyl-CoA + Propanoyl-CoA (R13467, EC 2.3.1.16). Catalysed by acetyl-CoA acyltransferase: LS215_0316.
* 3,22-Dioxochol-4-en-24-oyl-CoA => Acetyl-CoA + 3-Oxopregnene-20-carboxyl-CoA. 3,22-Dioxochol-4-en-24-oyl-CoA + CoA <=> 3-Oxopregnene-20-carboxyl-CoA + Acetyl-CoA (R13471, EC 2.3.1.16). Catalysed by acetyl-CoA acyltransferase: LS215_0316.
